Pathway: Terpenoid backbone biosynthesis - Fusobacterium animalis 4_8
KEGG pathway fus00900
Organism: Fusobacterium animalis 4_8 (Prokaryotes > Bacteria > Fusobacteriota > Fusobacterium)
Derived from the reference map by orthology, which does not show that the pathway is active here.
Class: Metabolism > Metabolism of terpenoids and polyketides

Terpenoids, also known as isoprenoids, are a large class of natural products consisting of isoprene (C5) units. There are two biosynthetic pathways, the mevalonate pathway and the non-mevalonate pathway or the MEP/DOXP pathway, for the terpenoid building blocks: isopentenyl diphosphate (IPP) and dimethylallyl diphosphate (DMAPP). The action of prenyltransferases then generates higher-order building blocks: geranyl diphosphate (GPP), farsenyl diphosphate (FPP), and geranylgeranyl diphosphate (GGPP), which are the precursors of monoterpenoids (C10), sesquiterpenoids (C15), and diterpenoids (C20), respectively. Condensation of these building blocks gives rise to the precursors of sterols (C30) and carotenoids (C40). The MEP/DOXP pathway is absent in higher animals and fungi, but in green plants the MEP/DOXP and mevalonate pathways co-exist in separate cellular compartments. The MEP/DOXP pathway, operating in the plastids, is responsible for the formation of essential oil monoterpenes and linalyl acetate, some sesquiterpenes, diterpenes, and carotenoids and phytol. The mevalonate pathway, operating in the cytosol, gives rise to triterpenes, sterols, and most sesquiterpenes.

C5 isoprenoid biosynthesis, non-mevalonate pathway (module M00096, partly present):
1. D-Glyceraldehyde 3-phosphate + Pyruvate <=> 1-Deoxy-D-xylulose 5-phosphate. Pyruvate + D-Glyceraldehyde 3-phosphate <=> 1-Deoxy-D-xylulose 5-phosphate + CO2 (R05636, EC 2.2.1.7). Catalysed by 1-deoxy-D-xylulose-5-phosphate synthase: HMPREF0409_00908, HMPREF0409_01601.
2. 1-Deoxy-D-xylulose 5-phosphate => 2-C-Methyl-D-erythritol 4-phosphate. 2-C-Methyl-D-erythritol 4-phosphate + NADP+ <=> 1-Deoxy-D-xylulose 5-phosphate + NADPH + H+ (R05688, EC 1.1.1.267). Catalysed by 1-deoxy-D-xylulose-5-phosphate reductoisomerase: HMPREF0409_01029.
3. 2-C-Methyl-D-erythritol 4-phosphate => 4-(Cytidine 5'-diphospho)-2-C-methyl-D-erythritol. 2-C-Methyl-D-erythritol 4-phosphate + CTP <=> 4-(Cytidine 5'-diphospho)-2-C-methyl-D-erythritol + Diphosphate (R05633, EC 2.7.7.60). Catalysed by 2-C-methyl-D-erythritol 4-phosphate cytidylyltransferase: HMPREF0409_01735.
4. 4-(Cytidine 5'-diphospho)-2-C-methyl-D-erythritol => 2-Phospho-4-(cytidine 5'-diphospho)-2-C-methyl-D-erythritol. 4-(Cytidine 5'-diphospho)-2-C-methyl-D-erythritol + ATP <=> 2-Phospho-4-(cytidine 5'-diphospho)-2-C-methyl-D-erythritol + ADP (R05634, EC 2.7.1.148). Catalysed by 4-diphosphocytidyl-2-C-methyl-D-erythritol kinase: HMPREF0409_01973.
5. 2-Phospho-4-(cytidine 5'-diphospho)-2-C-methyl-D-erythritol => 2-C-Methyl-D-erythritol 2,4-cyclodiphosphate. 2-Phospho-4-(cytidine 5'-diphospho)-2-C-methyl-D-erythritol <=> 2-C-Methyl-D-erythritol 2,4-cyclodiphosphate + CMP (R05637, EC 4.6.1.12). Catalysed by 2-C-methyl-D-erythritol 2,4-cyclodiphosphate synthase: HMPREF0409_02076.
6. 2-C-Methyl-D-erythritol 2,4-cyclodiphosphate => 1-Hydroxy-2-methyl-2-butenyl 4-diphosphate. 2-C-Methyl-D-erythritol 2,4-cyclodiphosphate + 2 Reduced ferredoxin <=> 1-Hydroxy-2-methyl-2-butenyl 4-diphosphate + H2O + 2 Oxidized ferredoxin (R08689, EC 1.17.7.1). Catalysed by (E)-4-hydroxy-3-methylbut-2-enyl-diphosphate synthase: HMPREF0409_02380. Alternatively: 1-Hydroxy-2-methyl-2-butenyl 4-diphosphate + H2O + Oxidized flavodoxin <=> 2-C-Methyl-D-erythritol 2,4-cyclodiphosphate + Reduced flavodoxin (R10859, EC 1.17.7.3). Catalysed by (E)-4-hydroxy-3-methylbut-2-enyl-diphosphate synthase: HMPREF0409_02380.
7. 1-Hydroxy-2-methyl-2-butenyl 4-diphosphate => Isopentenyl diphosphate. 1-Hydroxy-2-methyl-2-butenyl 4-diphosphate + 2 Reduced ferredoxin + 2 H+ <=> Isopentenyl diphosphate + 2 Oxidized ferredoxin + H2O (R05884, EC 1.17.7.4). Catalysed by 4-hydroxy-3-methylbut-2-en-1-yl diphosphate reductase: HMPREF0409_02068.
8. Isopentenyl diphosphate <=> Dimethylallyl diphosphate. Reaction R01123. No gene is listed for this step.

C10-C20 isoprenoid biosynthesis, bacteria (module M00364, partly present):
1. Dimethylallyl diphosphate + Isopentenyl diphosphate => Geranyl diphosphate. Dimethylallyl diphosphate + Isopentenyl diphosphate <=> Diphosphate + Geranyl diphosphate (R01658, EC 2.5.1.1). Catalysed by geranylgeranyl diphosphate synthase, type II: HMPREF0409_01032.
2. Geranyl diphosphate + Isopentenyl diphosphate => trans,trans-Farnesyl diphosphate. Geranyl diphosphate + Isopentenyl diphosphate <=> Diphosphate + trans,trans-Farnesyl diphosphate (R02003, EC 2.5.1.10). Catalysed by geranylgeranyl diphosphate synthase, type II: HMPREF0409_01032.
3. trans,trans-Farnesyl diphosphate + Isopentenyl diphosphate => Geranylgeranyl diphosphate. trans,trans-Farnesyl diphosphate + Isopentenyl diphosphate <=> Diphosphate + Geranylgeranyl diphosphate (R02061, EC 2.5.1.29). Catalysed by geranylgeranyl diphosphate synthase, type II: HMPREF0409_01032.

Further reactions:
- Acetyl-CoA <=> Acetoacetyl-CoA. 2 Acetyl-CoA <=> CoA + Acetoacetyl-CoA (R00238, EC 2.3.1.9). Catalysed by acetyl-CoA C-acetyltransferase: HMPREF0409_02366.
- 1-Hydroxy-2-methyl-2-butenyl 4-diphosphate => Dimethylallyl diphosphate. Dimethylallyl diphosphate + 2 Oxidized ferredoxin + H2O <=> 1-Hydroxy-2-methyl-2-butenyl 4-diphosphate + 2 Reduced ferredoxin + 2 H+ (R08210, EC 1.17.7.4). Catalysed by 4-hydroxy-3-methylbut-2-en-1-yl diphosphate reductase: HMPREF0409_02068.
- trans,trans-Farnesyl diphosphate => di-trans,poly-cis-Undecaprenyl diphosphate. trans,trans-Farnesyl diphosphate + 8 Isopentenyl diphosphate <=> di-trans,poly-cis-Undecaprenyl diphosphate + 8 Diphosphate (R06447, EC 2.5.1.31). Catalysed by undecaprenyl diphosphate synthase: HMPREF0409_01031.

Compounds on the reference map, across all species:
Pyruvate; Acetyl-CoA; D-Glyceraldehyde 3-phosphate; Isopentenyl diphosphate; Dimethylallyl diphosphate; Acetoacetyl-CoA; Geranyl diphosphate; Geranylgeranyl diphosphate; (S)-3-Hydroxy-3-methylglutaryl-CoA; (R)-Mevalonate; trans,trans-Farnesyl diphosphate; (R)-5-Phosphomevalonate; (2E,6E)-Farnesol; (R)-5-Diphosphomevalonate; all-trans-Hexaprenyl diphosphate; cis-1,4-Polyisoprene; 2-trans,6-trans-Farnesal; all-trans-Nonaprenyl diphosphate; all-trans-Octaprenyl diphosphate; all-trans-Heptaprenyl diphosphate; Protein C-terminal S-farnesyl-L-cysteine; di-trans,poly-cis-Undecaprenyl diphosphate; Protein C-terminal S-farnesyl-L-cysteine methyl ester; Phytyl diphosphate; ditrans,polycis-Polyprenyl diphosphate; Polyprenol; 2-C-Methyl-D-erythritol 4-phosphate; 4-(Cytidine 5'-diphospho)-2-C-methyl-D-erythritol; 2-Phospho-4-(cytidine 5'-diphospho)-2-C-methyl-D-erythritol; 1-Deoxy-D-xylulose 5-phosphate; 2-C-Methyl-D-erythritol 2,4-cyclodiphosphate; 1-Hydroxy-2-methyl-2-butenyl 4-diphosphate; Isoprene; 2-cis,6-trans-Farnesyl diphosphate; all-trans-Decaprenyl diphosphate; trans,octacis-Decaprenyl diphosphate; Farnesylcysteine; 2-cis,6-cis-Farnesyl diphosphate; tritrans,heptacis-Undecaprenyl diphosphate; trans,polycis-Polyprenyl diphosphate; S-Farnesyl protein; trans,trans-Farnesyl phosphate; Isopentenyl phosphate; (R)-Mevalonate 3-phosphate; (R)-Mevalonate 3,5-bisphosphate; trans-Anhydromevalonate 5-phosphate

Related pathways:
- Glycolysis / Gluconeogenesis; Ubiquinone and other terpenoid-quinone biosynthesis; Cysteine and methionine metabolism
